Valine degradation in Homo sapiens
Subsystem of S1SBMLmodel (MolecularBioinformatics/NAD-GSMM), a genome-scale metabolic model of Homo sapiens. It holds 6 reactions and 10 genes.

1. VALTAm L-Valine + 2-Oxoglutarate --> 3-Methyl-2-oxobutanoicacid + L-Glutamate (VALTAm), EC 2.6.1.42
   2-Oxoglutarate + L-Valine <-> 3-Methyl-2-oxobutanoic acid + L-Glutamate  (unknownCompartment2)
   Genes: BCAT2

2. OIVD2m NAD+ + CoA + 3-Methyl-2-oxobutanoicacid -> NADH + CO2 + 2-Methylpropanoyl-CoA (OIVD2m), EC 1.2.4.4, 2.3.1.168, 1.8.1.4
   3-Methyl-2-oxobutanoic acid + CoA + NAD -> CO2 + 2-Methylpropanoyl-CoA + NADH  (unknownCompartment2)
   Genes: BCKDHA and BCKDHB and DBT and DLD

3. r0560 2-Methylpropanoyl-CoA + Q --> 2-Methylprop-2-enoyl-CoA + QH2 (r0560), EC 1.3.8.1
   2-Methylpropanoyl-CoA + Ubiquinone -> 2-Methylprop-2-enoyl-CoA + Ubiquinol  (unknownCompartment2)
   Genes: ACADS

4. ECOAH12m 2-Methylprop-2-enoyl-CoA + H2O --> (S)-3-Hydroxyisobutyryl-CoA (ECOAH12m), EC 4.2.1.17
   2-Methylprop-2-enoyl-CoA + H2O <-> (S)-3-Hydroxyisobutyryl-CoA  (unknownCompartment2)
   Genes: ECHS1

5. 3HBCOAHLm (S)-3-Hydroxyisobutyryl-CoA + H2O --> CoA + (S)-3-Hydroxyisobutyrate (3HBCOAHLm), EC 3.2.1.4
   (S)-3-Hydroxyisobutyryl-CoA + H2O <-> 3-Hydroxy-2-methylpropanoate + CoA + H  (unknownCompartment2)
   Genes: HIBCH

6. HIBDm (S)-3-Hydroxyisobutyrate + NAD+ --> (S)-Methylmalonatesemialdehyde + NADH + H+ (HIBDm), EC 1.1.1.31, 1.1.1.35
   3-Hydroxy-2-methylpropanoate + NAD <-> 2-Methyl-3-oxopropanoate + H + NADH  (unknownCompartment2)
   Genes: HIBADH or HADH

Genes: BCAT2, BCKDHA, BCKDHB, DBT, DLD, ACADS, ECHS1, HIBCH, HIBADH, HADH